blankName (saracardoso/Metabolic_Models): Transport reactions (part 13 of 21)
Organism: Homo sapiens
4034 reactions and 586 genes.

- fucacgalfucgalacglcgalgluside heparan sulfate [cytosol] => fucacgalfucgalacglcgalgluside heparan sulfate [Golgi apparatus]. MAR08265, no gene assigned. Closed in the default model.
- fucgalfucgalacglcgalgluside heparan sulfate [cytosol] => fucgalfucgalacglcgalgluside heparan sulfate [Golgi apparatus]. MAR08269, no gene assigned. Closed in the default model.
- glycolipid [cytosol] => glycolipid [Golgi apparatus]. MAR08272, no gene assigned. Closed in the default model.
- galfuc12gal14acglcgalgluside heparan sulfate [cytosol] => galfuc12gal14acglcgalgluside heparan sulfate [Golgi apparatus]. MAR08282, no gene assigned. Closed in the default model.
- type III A glycolipid [cytosol] => type III A glycolipid [Golgi apparatus]. MAR08289, no gene assigned. Closed in the default model.
- type IIIAb [cytosol] => type IIIAb [Golgi apparatus]. MAR08296, no gene assigned. Closed in the default model.
- galfucgalacglcgal14acglcgalgluside heparan sulfate [cytosol] => galfucgalacglcgal14acglcgalgluside heparan sulfate [Golgi apparatus]. MAR08299, no gene assigned. Closed in the default model.
- galfucgalacglcgal14acglcgalgluside heparan sulfate [Golgi apparatus] => G00083 [cytosol]. Blood Group Intracellular Transport (EC 3.2.1.23), no gene assigned. Closed in the default model.
- G00083 [cytosol] => G00083 [extracellular]. MAR09646, no gene assigned. Closed in the default model.
- galgalfucfucgalacglcgalacglcgal14acglcgalgluside heparan sulfate [cytosol] => galgalfucfucgalacglcgalacglcgal14acglcgalgluside heparan sulfate [Golgi apparatus]. MAR08303, no gene assigned. Closed in the default model.
- fucfucfucgalacglc13galacglcgal14acglcgalgluside heparan sulfate [cytosol] <=> fucfucfucgalacglc13galacglcgal14acglcgalgluside heparan sulfate [Golgi apparatus]. MAR08310, no gene assigned.
- fucfuc132galacglcgal14acglcgalgluside heparan sulfate [cytosol] => fucfuc132galacglcgal14acglcgalgluside heparan sulfate [Golgi apparatus]. MAR08312, no gene assigned. Closed in the default model.
- fucfucfucgalacglcgal14acglcgalgluside heparan sulfate [cytosol] => fucfucfucgalacglcgal14acglcgalgluside heparan sulfate [Golgi apparatus]. MAR08314, no gene assigned. Closed in the default model.
- IV3Neu5Ac,III4Fuc-Lc4Cer [cytosol] => IV3Neu5Ac,III4Fuc-Lc4Cer [Golgi apparatus]. MAR08320, no gene assigned. Closed in the default model.
- lacto-N-fucopentaosyl-III-ceramide [cytosol] => lacto-N-fucopentaosyl-III-ceramide [Golgi apparatus]. MAR08323, no gene assigned. Closed in the default model.
- 3,8-LD1 [cytosol] => 3,8-LD1 [Golgi apparatus]. MAR08328, no gene assigned. Closed in the default model.
- III3Fuc-nLc6Cer [cytosol] => III3Fuc-nLc6Cer [Golgi apparatus]. MAR08335, no gene assigned. Closed in the default model.
- VI3NeuAc-nLc6Cer [cytosol] => VI3NeuAc-nLc6Cer [Golgi apparatus]. MAR08338, no gene assigned. Closed in the default model.
- PAP [Golgi apparatus] => PAP [cytosol]. MAR08793, no gene assigned.
- Pi [Golgi apparatus] => Pi [cytosol]. MAR08834, no gene assigned.
- IV3NeuAc,III3Fuc-nLc4Cer [cytosol] => IV3NeuAc,III3Fuc-nLc4Cer [Golgi apparatus]. MAR08874, no gene assigned. Closed in the default model.
- GD1beta [cytosol] => GD1beta [Golgi apparatus]. MAR08880, no gene assigned. Closed in the default model.
- GD1c [cytosol] <=> GD1c [Golgi apparatus]. MAR08882, no gene assigned.
- GP1calpha [cytosol] => GP1calpha [Golgi apparatus]. MAR08895, no gene assigned. Closed in the default model.
- GP1c [cytosol] => GP1c [Golgi apparatus]. MAR08897, no gene assigned. Closed in the default model.
- GQ1balpha [cytosol] => GQ1balpha [Golgi apparatus]. MAR08900, no gene assigned. Closed in the default model.
- GQ1b [cytosol] => GQ1b [Golgi apparatus]. MAR08902, no gene assigned. Closed in the default model.
- GT1a [cytosol] => GT1a [Golgi apparatus]. MAR08904, no gene assigned. Closed in the default model.
- mannose [Golgi apparatus] => mannose [cytosol]. MAR08920, no gene assigned.
- AMP [Golgi apparatus] => AMP [cytosol]. MAR09665, no gene assigned. Closed in the default model.
- phosphatidate-LD-PC pool [Golgi apparatus] => phosphatidate-LD-PC pool [cytosol]. MAR09666, no gene assigned. Closed in the default model.
- phosphatidate-LD-PC pool [cytosol] => phosphatidate-LD-PC pool [mitochondria]. phosphatidate-LD-PC pool transport(Cytosol to Mitochondria), no gene assigned. Closed in the default model.
- n5m2masn [Golgi apparatus] <=> n5m2masn [cytosol]. MAR09667, no gene assigned.
- n5m2masn [cytosol] <=> n5m2masn [extracellular]. MAR09648, no gene assigned.
- glcnac-alpha-1,4-core 2 [Golgi apparatus] => glcnac-alpha-1,4-core 2 [cytosol]. MAR09668, no gene assigned. Closed in the default model.
- glcnac-alpha-1,4-core 2 [cytosol] => glcnac-alpha-1,4-core 2 [extracellular]. MAR09655, no gene assigned. Closed in the default model.
- core 5 [Golgi apparatus] => core 5 [cytosol]. MAR09669, no gene assigned. Closed in the default model.
- core 5 [cytosol] => core 5 [extracellular]. MAR09660, no gene assigned. Closed in the default model.
- core 7 [Golgi apparatus] => core 7 [cytosol]. MAR09670, no gene assigned. Closed in the default model.
- core 7 [cytosol] => core 7 [extracellular]. MAR09661, no gene assigned. Closed in the default model.
- core 8 [Golgi apparatus] => core 8 [cytosol]. MAR09671, no gene assigned. Closed in the default model.
- core 8 [cytosol] => core 8 [extracellular]. MAR09662, no gene assigned. Closed in the default model.
- G00032 [Golgi apparatus] => G00032 [extracellular]. MAR07182, no gene assigned. Closed in the default model.
- G00022 [Golgi apparatus] => G00022 [extracellular]. MAR07330, no gene assigned.
- (alpha-D-mannosyl)8-beta-D-mannosyl-diacetylchitobiosyl-L-asparagine (protein) [endoplasmic reticulum] => (alpha-D-mannosyl)8-beta-D-mannosyl-diacetylchitobiosyl-L-asparagine (protein) [Golgi apparatus]. MAR07307, no gene assigned. Closed in the default model.
- 5beta-cholestan-3alpha,7alpha,12alpha-triol [cytosol] => 5beta-cholestan-3alpha,7alpha,12alpha-triol [endoplasmic reticulum]. MAR01809, no gene assigned. Closed in the default model.
- ceramide pool [cytosol] <=> ceramide pool [endoplasmic reticulum]. MAR00730, encoded by VAPA or CERT1 or VAPB or CSNK1G2 or PPM1L or PRKD1. PMID 10856719.
- glucosylceramide pool [cytosol] => glucosylceramide pool [endoplasmic reticulum]. MAR00768, encoded by CERT1. PMID 10856719.
- 5(S)-HETE [cytosol] => 5(S)-HETE [endoplasmic reticulum]. MAR00966, no gene assigned. Closed in the default model.
- 5-oxo-6-trans-LTB4 [cytosol] <=> 5-oxo-6-trans-LTB4 [endoplasmic reticulum]. MAR01143, no gene assigned.
- 5-oxo-(6E)-12-epi-LTB4 [cytosol] <=> 5-oxo-(6E)-12-epi-LTB4 [endoplasmic reticulum]. MAR01189, no gene assigned.
- 10,11-dihydro-20-trihydroxy-LTB4 [endoplasmic reticulum] => 10,11-dihydro-20-trihydroxy-LTB4 [cytosol]. MAR01240, no gene assigned. Closed in the default model.
- 20-CoA-20-oxo-LTB4 [cytosol] => 20-CoA-20-oxo-LTB4 [endoplasmic reticulum]. MAR01252, no gene assigned. Closed in the default model.
- 10,11-dihydro-LTB4-CoA [cytosol] => 10,11-dihydro-LTB4-CoA [endoplasmic reticulum]. MAR01269, no gene assigned. Closed in the default model.
- 2 H+ [cytosol] + prostaglandin G1 [cytosol] => H2O [endoplasmic reticulum] + prostaglandin H1 [cytosol]. MAR01392 (EC 1.14.99.1), encoded by PTGS2 or PTGS1. Closed in the default model.
- pregnenolone [cytosol] => pregnenolone [endoplasmic reticulum]. MAR01937, no gene assigned. Closed in the default model.
- cortisol [cytosol] <=> cortisol [endoplasmic reticulum]. MAR01998, no gene assigned.
- estrone [cytosol] <=> estrone [endoplasmic reticulum]. MAR02039, no gene assigned.
- estrone-2,3-quinone [cytosol] => estrone-2,3-quinone [endoplasmic reticulum]. MAR02066, no gene assigned. Closed in the default model.
- estrone-3,4-quinone [cytosol] => estrone-3,4-quinone [endoplasmic reticulum]. MAR02081, no gene assigned. Closed in the default model.
- 17beta-estradiol-3,4-quinone [cytosol] => 17beta-estradiol-3,4-quinone [endoplasmic reticulum]. MAR02092, no gene assigned. Closed in the default model.
- 17beta-estradiol-2,3-quinone [cytosol] => 17beta-estradiol-2,3-quinone [endoplasmic reticulum]. MAR02103, no gene assigned. Closed in the default model.
- leukotriene B5 [cytosol] <=> leukotriene B5 [endoplasmic reticulum]. MAR02554, no gene assigned.
- 6-phospho-D-gluconate [cytosol] => 6-phospho-D-gluconate [endoplasmic reticulum]. MAR03953, no gene assigned. Closed in the default model.
- AMP [cytosol] + ATP [endoplasmic reticulum] <=> AMP [endoplasmic reticulum] + ATP [cytosol]. MAR04846, no gene assigned. PMID 14598172, 18406340, 9759482.
- glucose-6-phosphate [cytosol] => glucose-6-phosphate [endoplasmic reticulum]. MAR04856, encoded by GPI or SLC37A4. PMID 11879177, 12062448. Closed in the default model.
- ribose-5-phosphate [cytosol] <=> ribose-5-phosphate [endoplasmic reticulum]. MAR04876, no gene assigned.
- ribulose-5-phosphate [cytosol] => ribulose-5-phosphate [endoplasmic reticulum]. MAR04877, no gene assigned. PMID 16756494. Closed in the default model.
- H2O [cytosol] => H2O [endoplasmic reticulum]. MAR04883, no gene assigned. PMID 3888072, 4684694. Closed in the default model.
- O2 [cytosol] <=> O2 [endoplasmic reticulum]. MAR04894, no gene assigned.
- ADP [endoplasmic reticulum] + ATP [cytosol] => ADP [cytosol] + ATP [endoplasmic reticulum]. MAR04906, encoded by NME1-NME2 or NME3 or NME4 or NME5 or NME7 or AK9 or NME6 or NME1 or NME2. PMID 1459, 18406340, 8132483, 14598172.
- CoA [cytosol] => CoA [endoplasmic reticulum]. MAR04913, no gene assigned. PMID 14598172. Closed in the default model.
- CO2 [cytosol] <=> CO2 [endoplasmic reticulum]. MAR04917, no gene assigned. PMID 3888072, 911815.
- CMP [cytosol] <=> CMP [endoplasmic reticulum]. MAR04941, no gene assigned. PMID 7325681.
- N-acetyl-D-mannosamine [endoplasmic reticulum] => N-acetyl-D-mannosamine [extracellular]. MAR05012, no gene assigned. Closed in the default model.
- apoA1 [cytosol] => apoA1 [endoplasmic reticulum]. MAR05205, no gene assigned. PMID 12006608.
- VLDL [endoplasmic reticulum] => VLDL [extracellular]. MAR05245, no gene assigned. Closed in the default model.
- VLDL => 10385 TAG-VLDL pool + VLDL remnant in the extracellular. MAR00006 (EC 3.1.1.34, 3.1.1.23), encoded by MGLL or ABHD12 or SDC1 or HSPG2 or ABHD6 or LPL or GPIHBP1. Closed in the default model.
- H2O + TAG-VLDL pool => 1,2-diacylglycerol-VLDL pool + fatty acid-VLDL pool in the extracellular. MAR00007 (EC 3.1.1.34), encoded by LPL. Closed in the default model.
- 1,2-diacylglycerol-VLDL pool + H2O => 1-acylglycerol-VLDL pool + fatty acid-VLDL pool in the extracellular. MAR00008 (EC 3.1.1.34), encoded by LPL. Closed in the default model.
- 1-acylglycerol-VLDL pool [extracellular] => 1-acylglycerol-VLDL pool [cytosol]. MAR00009, no gene assigned. Closed in the default model.
- TAG-VLDL pool [extracellular] => TAG-VLDL pool [cytosol]. Triacylglycerol Transport (EC 3.1.6.2), no gene assigned. Closed in the default model.
- TAG-VLDL pool [cytosol] => TAG-VLDL pool [extracellular]. Export of Triglyceride, no gene assigned. Closed in the default model.
- TAG-VLDL pool [cytosol] => TAG-VLDL pool [endoplasmic reticulum]. TAG-VLDL pool transport (Cytosol to Endoplasmic reticulum), no gene assigned. Closed in the default model.
- VLDL remnant [extracellular] => VLDL remnant [lysosome]. MAR05241, encoded by LDLR.
- H+ [cytosol] + Pi [cytosol] => H+ [endoplasmic reticulum] + Pi [endoplasmic reticulum]. MAR05342, encoded by SLC17A7 or SLC17A3. PMID 8691743. Closed in the default model.
- PPi [cytosol] => PPi [endoplasmic reticulum]. MAR05347, no gene assigned. PMID 3031070, 6253473. Closed in the default model.
- CDP-choline [cytosol] => CDP-choline [endoplasmic reticulum]. MAR05354, no gene assigned. Closed in the default model.
- glucose-6-phosphate [cytosol] + Pi [endoplasmic reticulum] => glucose-6-phosphate [endoplasmic reticulum] + Pi [cytosol]. MAR06386, encoded by SLC37A4. PMID 12811562.
- Na+ [cytosol] + Pi [cytosol] => Na+ [endoplasmic reticulum] + Pi [endoplasmic reticulum]. MAR06387, no gene assigned. PMID 17466261. Closed in the default model.
- Pi [endoplasmic reticulum] + PPi [cytosol] => Pi [cytosol] + PPi [endoplasmic reticulum]. MAR06388, no gene assigned. PMID 8691743. Closed in the default model.
- alpha-tocotrienol [cytosol] => alpha-tocotrienol [endoplasmic reticulum]. MAR06425, no gene assigned. Closed in the default model.
- 13-carboxy-alpha-tocotrienol [endoplasmic reticulum] => 13-carboxy-alpha-tocotrienol [cytosol]. MAR06430, no gene assigned. Closed in the default model.
- 13-carboxy-alpha-tocotrienol [cytosol] => 13-carboxy-alpha-tocotrienol [mitochondria]. MAR06431, no gene assigned.
- 13-carboxy-gamma-tocotrienol [endoplasmic reticulum] => 13-carboxy-gamma-tocotrienol [cytosol]. MAR06445, no gene assigned. Closed in the default model.
- 13-carboxy-gamma-tocotrienol [cytosol] => 13-carboxy-gamma-tocotrienol [mitochondria]. MAR06446, no gene assigned. Closed in the default model.
- gamma-tocopherol [cytosol] => gamma-tocopherol [endoplasmic reticulum]. MAR06463, no gene assigned. Closed in the default model.
- 13-carboxy-gamma-tocopherol [cytosol] => 13-carboxy-gamma-tocopherol [endoplasmic reticulum]. MAR06468, no gene assigned. Closed in the default model.
- alpha-tocopherol [cytosol] => alpha-tocopherol [endoplasmic reticulum]. MAR06475, no gene assigned. Closed in the default model.
- 13-carboxy-alpha-tocopherol [endoplasmic reticulum] => 13-carboxy-alpha-tocopherol [cytosol]. MAR06480, no gene assigned. Closed in the default model.
- 13-carboxy-alpha-tocopherol [cytosol] => 13-carboxy-alpha-tocopherol [mitochondria]. MAR06481, no gene assigned.
- dolichyl-phosphate [endoplasmic reticulum] => dolichyl-phosphate [cytosol]. MAR07257, no gene assigned.
- dolichol [cytosol] => dolichol [endoplasmic reticulum]. MAR07262, no gene assigned. Closed in the default model.
- dolichyl-phosphate-D-mannose [cytosol] => dolichyl-phosphate-D-mannose [endoplasmic reticulum]. MAR07272, no gene assigned.
- G00006 [cytosol] => G00006 [endoplasmic reticulum]. MAR07273, no gene assigned.
- SAM [cytosol] => SAM [endoplasmic reticulum]. MAR07766, no gene assigned. Closed in the default model.
- SAH [cytosol] => SAH [endoplasmic reticulum]. MAR07768, no gene assigned. Closed in the default model.
- NAD+ [endoplasmic reticulum] => NAD+ [cytosol]. MAR07772, no gene assigned. Closed in the default model.
- NADH [cytosol] => NADH [endoplasmic reticulum]. MAR07776, no gene assigned. Closed in the default model.
- NADP+ [endoplasmic reticulum] => NADP+ [cytosol]. MAR07778, no gene assigned. Closed in the default model.
- NADPH [cytosol] => NADPH [endoplasmic reticulum]. MAR07780, no gene assigned. Closed in the default model.
- FADH2 [cytosol] => FADH2 [endoplasmic reticulum]. MAR07789, no gene assigned.
- FAD [endoplasmic reticulum] => FAD [cytosol]. MAR07791, no gene assigned.
- 11-deoxycortisol [cytosol] <=> 11-deoxycortisol [endoplasmic reticulum]. MAR07929, no gene assigned.
- 11-deoxycorticosterone [cytosol] => 11-deoxycorticosterone [endoplasmic reticulum]. MAR07933, no gene assigned. Closed in the default model.
- pregnenolone sulfate [cytosol] => pregnenolone sulfate [endoplasmic reticulum]. MAR07947, no gene assigned. Closed in the default model.
- dehydroepiandrosterone [cytosol] => dehydroepiandrosterone [endoplasmic reticulum]. MAR07953, no gene assigned. Closed in the default model.
- testosterone [cytosol] <=> testosterone [endoplasmic reticulum]. MAR07956, no gene assigned.
- 6beta-hydroxytestosterone [cytosol] => 6beta-hydroxytestosterone [endoplasmic reticulum]. MAR07960, no gene assigned. Closed in the default model.
- estrone-glucuronide [cytosol] => estrone-glucuronide [endoplasmic reticulum]. MAR07963, no gene assigned. Closed in the default model.
- androsterone-glucuronide [cytosol] <=> androsterone-glucuronide [endoplasmic reticulum]. MAR07966, no gene assigned.
- estradiol-17beta [cytosol] => estradiol-17beta [endoplasmic reticulum]. MAR07969, no gene assigned. Closed in the default model.
- etiocholan-3alpha-ol-17-one 3-glucuronide [cytosol] <=> etiocholan-3alpha-ol-17-one 3-glucuronide [endoplasmic reticulum]. MAR07981, no gene assigned.
- estriol [cytosol] <=> estriol [endoplasmic reticulum]. MAR07983, no gene assigned.
- 16-glucuronide-estriol [cytosol] <=> 16-glucuronide-estriol [endoplasmic reticulum]. MAR07985, no gene assigned.
- 5-alpha-dihydrotestosterone [cytosol] <=> 5-alpha-dihydrotestosterone [endoplasmic reticulum]. MAR07988, no gene assigned.
- 5alpha-dihydrotestosterone-glucuronide [cytosol] <=> 5alpha-dihydrotestosterone-glucuronide [endoplasmic reticulum]. MAR07989, no gene assigned.
- N6,N6,N6-trimethyl-L-lysine [endoplasmic reticulum] => N6,N6,N6-trimethyl-L-lysine [cytosol]. MAR08030, no gene assigned.
- N6,N6,N6-trimethyl-L-lysine [cytosol] <=> N6,N6,N6-trimethyl-L-lysine [extracellular]. Transport of N6, N6, N6-Trimethyl-L-Lysine, Diffusion, no gene assigned.
- ebastine [cytosol] => ebastine [endoplasmic reticulum]. MAR08058, no gene assigned. Closed in the default model.
- hydroxylated-ebastine [cytosol] => hydroxylated-ebastine [endoplasmic reticulum]. MAR08060, no gene assigned. Closed in the default model.
- sphingosine-1-phosphate [cytosol] => sphingosine-1-phosphate [endoplasmic reticulum]. MAR08234, no gene assigned. Closed in the default model.
- sphingosine [cytosol] => sphingosine [endoplasmic reticulum]. MAR08236, no gene assigned. Closed in the default model.
- sphinganine-1-phosphate [cytosol] => sphinganine-1-phosphate [endoplasmic reticulum]. MAR08239, no gene assigned. Closed in the default model.
- L-gulono-1,4-lactone [cytosol] => L-gulono-1,4-lactone [endoplasmic reticulum]. MAR08347, no gene assigned. Closed in the default model.
- D-glucurono-6,3-lactone [cytosol] => D-glucurono-6,3-lactone [endoplasmic reticulum]. MAR08350, no gene assigned. Closed in the default model.
- L-gulonate [endoplasmic reticulum] => L-gulonate [cytosol]. MAR08351, no gene assigned.
- acetaldehyde [cytosol] <=> acetaldehyde [endoplasmic reticulum]. MAR08358, no gene assigned.
- glucosaminyl-acylphosphatidylinositol [cytosol] => glucosaminyl-acylphosphatidylinositol [endoplasmic reticulum]. MAR08382, no gene assigned.
- androsterone [cytosol] <=> androsterone [endoplasmic reticulum]. MAR08594, no gene assigned.
- retinoyl-glucuronide [endoplasmic reticulum] => retinoyl-glucuronide [cytosol]. MAR08715, no gene assigned.
- retinoyl-glucuronide [cytosol] => retinoyl-glucuronide [extracellular]. MAR08714, no gene assigned.
- 13-cis-retinoate [cytosol] => 13-cis-retinoate [endoplasmic reticulum]. MAR08716, no gene assigned.
- 13-cis-retinoyl-glucuronide [endoplasmic reticulum] => 13-cis-retinoyl-glucuronide [cytosol]. MAR08719, no gene assigned. Closed in the default model.
- 13-cis-retinoyl-glucuronide [cytosol] => 13-cis-retinoyl-glucuronide [extracellular]. MAR08718, no gene assigned.
- testosterone glucuronide [cytosol] <=> testosterone glucuronide [endoplasmic reticulum]. MAR08851, no gene assigned.
- thromboxane A2 [cytosol] <=> thromboxane A2 [endoplasmic reticulum]. MAR08855, no gene assigned.
- 4-hydroxy-17beta-estradiol [cytosol] => 4-hydroxy-17beta-estradiol [endoplasmic reticulum]. MAR08906, no gene assigned. Closed in the default model.
- mannose [endoplasmic reticulum] => mannose [cytosol]. MAR08919, no gene assigned.
- 1,2-diacylglycerol-LD-PE pool [endoplasmic reticulum] => 1,2-diacylglycerol-LD-PE pool [cytosol]. MAR09625, no gene assigned.
- sulfate [endoplasmic reticulum] => sulfate [cytosol]. MAR09626, no gene assigned. Closed in the default model.
- LacCer pool [endoplasmic reticulum] <=> LacCer pool [cytosol]. MAR09627, no gene assigned.
- LacCer pool [cytosol] <=> LacCer pool [extracellular]. MAR09640, no gene assigned.
- LacCer pool [cytosol] <=> LacCer pool [lysosome]. MAR08202, no gene assigned.
- LacCer pool [cytosol] <=> LacCer pool [Golgi apparatus]. MAR08145, no gene assigned.
- GSSG [endoplasmic reticulum] <=> GSSG [cytosol]. MAR09628, no gene assigned.
- ATP [cytosol] + GSSG [cytosol] + H2O [cytosol] => ADP [cytosol] + GSSG [extracellular] + H+ [cytosol] + Pi [cytosol]. Oxidized Glutathione Irreversible Active Transport (Rbc), no gene assigned. PMID 21749716.
- gpi_sig [endoplasmic reticulum] <=> gpi_sig [cytosol]. MAR09629, no gene assigned.
- gpi_sig [cytosol] <=> gpi_sig [extracellular]. MAR09635, no gene assigned.
- m3gacpail_prot heparan sulfate [endoplasmic reticulum] <=> m3gacpail_prot heparan sulfate [cytosol]. MAR09630, no gene assigned.
- m3gacpail_prot heparan sulfate [cytosol] <=> m3gacpail_prot heparan sulfate [extracellular]. MAR09658, no gene assigned.
- mem2emgacpail_prot heparan sulfate [endoplasmic reticulum] <=> mem2emgacpail_prot heparan sulfate [cytosol]. MAR09631, no gene assigned.
- mem2emgacpail_prot heparan sulfate [cytosol] <=> mem2emgacpail_prot heparan sulfate [extracellular]. MAR09663, no gene assigned.
- dem2emgacpail_prot heparan sulfate [endoplasmic reticulum] <=> dem2emgacpail_prot heparan sulfate [cytosol]. MAR09632, no gene assigned.
- dem2emgacpail_prot heparan sulfate [cytosol] <=> dem2emgacpail_prot heparan sulfate [extracellular]. MAR09654, no gene assigned.
- dgpi_prot heparan sulfate [endoplasmic reticulum] <=> dgpi_prot heparan sulfate [cytosol]. MAR09633, no gene assigned.
- dgpi_prot heparan sulfate [cytosol] <=> dgpi_prot heparan sulfate [extracellular]. MAR09653, no gene assigned.
- ethanolamine-phosphate [endoplasmic reticulum] => ethanolamine-phosphate [cytosol]. MAR09634, no gene assigned. Closed in the default model.
- ethanolamine-phosphate [extracellular] <=> ethanolamine-phosphate [cytosol]. Transport of Ethanolamine Phosphate, no gene assigned.
- deoxycholoyl-CoA [endoplasmic reticulum] => deoxycholoyl-CoA [cytosol]. MAR09716, no gene assigned. Closed in the default model.
- phosphatidate-LD-PC pool [endoplasmic reticulum] => phosphatidate-LD-PC pool [cytosol]. MAR09724, no gene assigned. Closed in the default model.
- glycophosphatidylinositol-(GPI)-anchored-protein-precursor [endoplasmic reticulum] <=> glycophosphatidylinositol-(GPI)-anchored-protein-precursor [cytosol]. MAR09732, no gene assigned.
- glycophosphatidylinositol-(GPI)-anchored-protein-precursor [cytosol] <=> glycophosphatidylinositol-(GPI)-anchored-protein-precursor [extracellular]. MAR09731, no gene assigned.
- 10-formyl-THF [cytosol] <=> 10-formyl-THF [mitochondria]. 10-Formyltetrahydrofolate Mitochondrial Transport via Diffusion, no gene assigned. PMID 11375437.
- 5-hydroxy-L-tryptophan [cytosol] + ATP [cytosol] + H2O [cytosol] => 5-hydroxy-L-tryptophan [extracellular] + ADP [cytosol] + H+ [cytosol] + Pi [cytosol]. 5-Hydroxy-L-Tryptophan Secretion via Secretory Vesicle (ATP Driven) (EC 1.13.11.52), encoded by SLC18A1 or SLC18A2. PMID 12827358, 15383652. Closed in the default model.
- provitamin D3 [endoplasmic reticulum] <=> provitamin D3 [cytosol]. Cholesterol Precursor Intracellular Transport, no gene assigned.
- ATP [cytosol] + H2O [cytosol] + provitamin D3 [cytosol] => ADP [cytosol] + H+ [cytosol] + Pi [cytosol] + provitamin D3 [extracellular]. Transport of Cholesta-5, 7-Dien-3Beta-Ol, Active Transport (EC 3.1.1.4), no gene assigned. Closed in the default model.
- provitamin D3 [cytosol] <=> provitamin D3 [extracellular]. Transport of Cholesta-5, 7-Dien-3Beta-Ol, Diffusion (EC 3.1.1.4), no gene assigned.
- acetyl-CoA [cytosol] <=> acetyl-CoA [endoplasmic reticulum]. Acetyl Coenzyme A Transport, encoded by SLC33A1.
- (7Z,10Z,13Z,16Z)-docosatetraenoyl-CoA [cytosol] => (7Z,10Z,13Z,16Z)-docosatetraenoyl-CoA [peroxisome]. Fatty Acid Intracellular Transport, no gene assigned. Closed in the default model.
- adrenaline [cytosol] + ATP [cytosol] + H2O [cytosol] => ADP [cytosol] + adrenaline [extracellular] + H+ [cytosol] + Pi [cytosol]. Adrenaline Secretion via Secretory Vesicle (ATP Driven), encoded by SLC18A1 or SLC18A2. PMID 12827358, 15383652. Closed in the default model.
- ATP [cytosol] + H2O [cytosol] => ADP [cytosol] + H+ [lysosome] + Pi [cytosol]. V-Type ATPase, H+ Transporting, Lysosomal (EC 3.6.3.14), encoded by ((ATP6V0A4 and ATP6V0E1 and ATP6V0B and ATP6V0D2 and ATP6V0C) or (ATP6V0E1 and ATP6V0B and ATP6V0D2 and ATP6V0A2 and ATP6V0C) or (ATP6V0A4 and ATP6V0E1 and ATP6V0B and ATP6V0D1 and ATP6V0C) or (ATP6V0A1 and ATP6V0E1 and ATP6V0B and ATP6V0D2 and ATP6V0C) or (ATP6V0A1 and ATP6V0E1 and ATP6V0B and ATP6V0D1 and ATP6V0C) or (TCIRG1 and ATP6V0E1 and ATP6V0B and ATP6V0D1 and ATP6V0C) or (ATP6V0E1 and ATP6V0B and ATP6V0D1 and ATP6V0A2 and ATP6V0C) or (TCIRG1 and ATP6V0E1 and ATP6V0B and ATP6V0D2 and ATP6V0C)) and ((ATP6V1H and ATP6V1D and ATP6V1A and ATP6V1F and ATP6V1G1 and ATP6V1B2 and ATP6V1C1 and ATP6V1E2) or (ATP6V1H and ATP6V1D and ATP6V1A and ATP6V1B1 and ATP6V1F and ATP6V1G1 and ATP6V1C1 and ATP6V1E2) or (ATP6V1H and ATP6V1D and ATP6V1A and ATP6V1F and ATP6V1G1 and ATP6V1C2 and ATP6V1B2 and ATP6V1E2) or (ATP6V1H and ATP6V1D and ATP6V1A and ATP6V1F and ATP6V1E1 and ATP6V1G1 and ATP6V1B2 and ATP6V1C1) or (ATP6V1H and ATP6V1D and ATP6V1A and ATP6V1B1 and ATP6V1F and ATP6V1E1 and ATP6V1G1 and ATP6V1C1) or (ATP6V1H and ATP6V1D and ATP6V1A and ATP6V1F and ATP6V1B2 and ATP6V1C1 and ATP6V1G2 and ATP6V1E2) or (ATP6V1H and ATP6V1D and ATP6V1A and ATP6V1F and ATP6V1C2 and ATP6V1B2 and ATP6V1G2 and ATP6V1E2) or (ATP6V1H and ATP6V1D and ATP6V1A and ATP6V1F and ATP6V1E1 and ATP6V1B2 and ATP6V1C1 and ATP6V1G2) or (ATP6V1H and ATP6V1D and ATP6V1A and ATP6V1B1 and ATP6V1F and ATP6V1E1 and ATP6V1G3 and ATP6V1C1) or (ATP6V1H and ATP6V1D and ATP6V1A and ATP6V1F and ATP6V1C2 and ATP6V1B2 and ATP6V1G3 and ATP6V1E2) or (ATP6V1H and ATP6V1D and ATP6V1A and ATP6V1B1 and ATP6V1F and ATP6V1E1 and ATP6V1C2 and ATP6V1G2) or (ATP6V1H and ATP6V1D and ATP6V1A and ATP6V1B1 and ATP6V1F and ATP6V1C2 and ATP6V1G2 and ATP6V1E2) or (ATP6V1H and ATP6V1D and ATP6V1A and ATP6V1B1 and ATP6V1F and ATP6V1E1 and ATP6V1C1 and ATP6V1G2) or (ATP6V1H and ATP6V1D and ATP6V1A and ATP6V1F and ATP6V1B2 and ATP6V1G3 and ATP6V1C1 and ATP6V1E2) or (ATP6V1H and ATP6V1D and ATP6V1A and ATP6V1F and ATP6V1E1 and ATP6V1B2 and ATP6V1G3 and ATP6V1C1) or (ATP6V1H and ATP6V1D and ATP6V1A and ATP6V1B1 and ATP6V1F and ATP6V1C1 and ATP6V1G2 and ATP6V1E2) or (ATP6V1H and ATP6V1D and ATP6V1A and ATP6V1B1 and ATP6V1F and ATP6V1G3 and ATP6V1C1 and ATP6V1E2) or (ATP6V1H and ATP6V1D and ATP6V1A and ATP6V1F and ATP6V1E1 and ATP6V1C2 and ATP6V1B2 and ATP6V1G3) or (ATP6V1H and ATP6V1D and ATP6V1A and ATP6V1F and ATP6V1E1 and ATP6V1C2 and ATP6V1B2 and ATP6V1G2) or (ATP6V1H and ATP6V1D and ATP6V1A and ATP6V1B1 and ATP6V1F and ATP6V1E1 and ATP6V1C2 and ATP6V1G3) or (ATP6V1H and ATP6V1D and ATP6V1A and ATP6V1B1 and ATP6V1F and ATP6V1C2 and ATP6V1G3 and ATP6V1E2) or (ATP6V1H and ATP6V1D and ATP6V1A and ATP6V1B1 and ATP6V1F and ATP6V1G1 and ATP6V1C2 and ATP6V1E2) or (ATP6V1H and ATP6V1D and ATP6V1A and ATP6V1B1 and ATP6V1F and ATP6V1E1 and ATP6V1G1 and ATP6V1C2) or (ATP6V1H and ATP6V1D and ATP6V1A and ATP6V1F and ATP6V1E1 and ATP6V1G1 and ATP6V1C2 and ATP6V1B2)). PMID 10224039, 12628346.
- benzoate [extracellular] <=> benzoate [cytosol]. Benzoate Transport (Diffusion) (EC 3.5.1.6), no gene assigned.
- benzoate [cytosol] <=> benzoate [endoplasmic reticulum]. Benzene Transporter, Endoplasmic Reticulum, no gene assigned.
- benzoate [cytosol] <=> benzoate [mitochondria]. Intracellular Transport of Benzoate, no gene assigned.
- CDP-diacylglycerol-LD-PI pool [cytosol] <=> CDP-diacylglycerol-LD-PI pool [mitochondria]. Intracellular Transport (EC 1.1.1.197), no gene assigned.
- (7Z,10Z,13Z,16Z,19Z)-docosapentaenoyl-CoA [cytosol] => (7Z,10Z,13Z,16Z,19Z)-docosapentaenoyl-CoA [peroxisome]. Fatty Acid Intracellular Transport, no gene assigned. Closed in the default model.
- ceramide-1P pool [cytosol] => ceramide-1P pool [extracellular]. Crmp Hs Transport (EC 2.7.7.15), no gene assigned. PMID 15585321. Closed in the default model.
- 4,8-dimethylnonanoylcarnitine [peroxisome] <=> 4,8-dimethylnonanoylcarnitine [mitochondria]. Carnitine Transport Peroxisome to Mitochondria, no gene assigned. PMID 12814641, 15464416.
- glycochenodeoxycholate [peroxisome] <=> glycochenodeoxycholate [cytosol]. Bile Acid Intracellular Transport (EC 1.14.19.1), no gene assigned.
- glycochenodeoxycholate [cytosol] + lepidimoide [cytosol] => glycochenodeoxycholate [extracellular] + lepidimoide [extracellular]. MAR01859, no gene assigned. Closed in the default model.
- glycochenodeoxycholate [extracellular] <=> glycochenodeoxycholate [cytosol]. Bile Acid Intracellular Transport (EC 1.14.19.1), no gene assigned.
- dihydrofolate [cytosol] <=> dihydrofolate [mitochondria]. Dihydrofolate Reversible Mitochondrial Transport (EC 2.8.2.2), no gene assigned. PMID 11375437.
- farnesyl-PP [peroxisome] => farnesyl-PP [cytosol]. Lipid, Flip-Flop Intracellular Transport (EC 6.3.2.17), no gene assigned. PMID 12840657. Closed in the default model.
- farnesyl-PP [cytosol] <=> farnesyl-PP [endoplasmic reticulum]. Transport of Farnesyl Diphosphate into the Endoplasmic Reticulum, no gene assigned.
- farnesyl-PP [peroxisome] => farnesyl-PP [endoplasmic reticulum]. Lipid, Flip-Flop Intracellular Transport (EC 6.3.2.17), no gene assigned. PMID 12121718, 12840657, 14713247. Closed in the default model.
- Ley Glycolipid [extracellular] => Ley Glycolipid [cytosol]. Blood Group Intracellular Transport, no gene assigned. Closed in the default model.
- Ley Glycolipid [Golgi apparatus] => Ley Glycolipid [cytosol]. Blood Group Intracellular Transport, no gene assigned. Closed in the default model.
- Leb Glycolipid [extracellular] => Leb Glycolipid [cytosol]. Blood Group Intracellular Transport, no gene assigned. Closed in the default model.
- Leb Glycolipid [Golgi apparatus] => Leb Glycolipid [cytosol]. Blood Group Intracellular Transport (EC 3.2.1.51), no gene assigned. Closed in the default model.
- Galactosyl Glucosyl Ceramide [cytosol] <=> Galactosyl Glucosyl Ceramide [Golgi apparatus]. Transport of Galactosyl Glucosyl Ceramide (EC 3.2.1.23), no gene assigned.
- Galactosyl Glucosyl Ceramide [cytosol] <=> Galactosyl Glucosyl Ceramide [lysosome]. Transport of Galactosyl Glucosyl Ceramide (EC 3.2.1.23), no gene assigned.
- glycocholate [peroxisome] => glycocholate [cytosol]. Bile Acid Intracellular Transport, no gene assigned. Closed in the default model.
- glycocholate [cytosol] + lepidimoide [cytosol] => glycocholate [extracellular] + lepidimoide [extracellular]. MAR01852, encoded by SLC10A1. PMID 15975683. Closed in the default model.
- glycocholate [extracellular] + HCO3- [cytosol] => glycocholate [cytosol] + HCO3- [extracellular]. MAR08879, encoded by SLCO1A2 or SLCO1B3 or SLCO1B1. Closed in the default model.
- glycocholate [extracellular] => glycocholate [cytosol]. Bile Acid Intracellular Transport (EC 2.4.1.88), no gene assigned. Closed in the default model.
- GDP [cytosol] => GDP [Golgi apparatus]. Transport of Guanosine-5'-Diphosphate (EC 2.1.2.10), no gene assigned. Closed in the default model.
- (S)-Glycerate [cytosol] => (S)-Glycerate [extracellular]. Secretion of L-Glycerate (EC 1.2.3.5), no gene assigned. PMID 9604805.
- (2E)-hexadecenoyl-CoA [cytosol] => (2E)-hexadecenoyl-CoA [peroxisome]. Transport of Trans-Hexadec-2-Enoyl Coenzyme A, no gene assigned. Closed in the default model.
- ATP [cytosol] + H2O [cytosol] + K+ [extracellular] => ADP [cytosol] + H+ [extracellular] + K+ [cytosol] + Pi [cytosol]. H+/K+ Gastric/Non-Gastric P-ATPase And ABC ATPase (EC 3.6.3.10), encoded by ATP4A and ATP4B. PMID 2160952, 7900835. Closed in the default model.
- HMG-CoA [cytosol] => HMG-CoA [peroxisome]. Hydroxymethylglutaryl Coenzyme A Reversible Peroxisomal Transport, no gene assigned. PMID 14713247. Closed in the default model.
- H+ [cytosol] <=> H+ [endoplasmic reticulum]. H Transporter, Endoplasmic Reticulum, no gene assigned.
- H+ [cytosol] => H+ [peroxisome]. H Transporter, Peroxisome, no gene assigned. Closed in the default model.
- lactose [Golgi apparatus] => lactose [extracellular]. Lactose Transport from Golgi to Extracellular (Via Vesicle) (EC 1.14.13.9), no gene assigned. Closed in the default model.
- ATP [cytosol] + H2O [cytosol] + lipoic acid [extracellular] + Na+ [extracellular] => ADP [cytosol] + H+ [cytosol] + lipoic acid [cytosol] + Na+ [cytosol] + Pi [cytosol]. Transport of Lipoate  via Sodium Symport, encoded by SLC5A6. PMID 10329687, 10334869, 12646417, 15561972, 9516450. Closed in the default model.
- 2-lysolecithin pool [extracellular] <=> 2-lysolecithin pool [cytosol]. Lysophosphatidylcholine Transport, no gene assigned. PMID 9430701.
- 1-acylglycerol-3P pool [extracellular] <=> 1-acylglycerol-3P pool [cytosol]. Monoacylglycerol 2 Transport (EC 1.2.1.5), no gene assigned. PMID 10344773.
- Na+ [extracellular] => Na+ [cytosol]. Sodium Transport (Uniport), encoded by SLC5A1 or SLC5A5 or SLC5A3. PMID 10893432, 11024018, 11034615, 12679487, 12748858, 1372904, 15546855, 2490366, 7537337, 7789985, 8063771, 8559252, 8806637, 9341168. Closed in the default model.
- Na+ [cytosol] + NH4+ [extracellular] => Na+ [extracellular] + NH4+ [cytosol]. Sodium/Ammonium Proton Antiporter, encoded by SLC9A3 or SLC9A1 or SLC9A2. PMID 10444453, 12845533, 2536298, 2581505, 7631746, 8199403, 8595899. Closed in the default model.
- H+ [extracellular] + NH4+ [cytosol] => H+ [cytosol] + NH4+ [extracellular]. Transport of Ammonium ion via Proton Antiport (EC 2.7.4.6), encoded by RHAG or RHBG. PMID 10444453, 11024028, 12920597, 1417776, 14966114, 15284342, 8595899. Closed in the default model.
- octanoyl-CoA [cytosol] => octanoyl-CoA [peroxisome]. Fatty Acid Intracellular Transport, no gene assigned. Closed in the default model.
- oxalate [peroxisome] => oxalate [cytosol]. Oxalate Transport Out of Peroxisome (EC 4.1.1.23), no gene assigned. PMID 15240345. Closed in the default model.
- phosphatidate-LD-TAG pool [cytosol] <=> phosphatidate-LD-TAG pool [nucleus]. Phosphatidate Transport, Nuclear, no gene assigned.
- ATP [cytosol] + H2O [cytosol] + PC-LD pool [mitochondria] => ADP [cytosol] + H+ [cytosol] + PC-LD pool [cytosol] + Pi [cytosol]. Phosphatidylcholine Flippase (EC 3.6.3.1), encoded by ATP10A. PMID 10856717, 11353404.
- ATP [cytosol] + H2O [cytosol] + PC-LD pool [cytosol] => ADP [cytosol] + H+ [cytosol] + PC-LD pool [extracellular] + Pi [cytosol]. MAR00476, encoded by ABCB4 or ABCA1. PMID 16858612. Closed in the default model.
- PC-LD pool [cytosol] <=> PC-LD pool [Golgi apparatus]. MAR00734, no gene assigned.
- PC-LD pool [cytosol] => PC-LD pool [extracellular]. Transport of Phosphatidylcholine, no gene assigned.
- PC-LD pool [cytosol] => PC-LD pool [nucleus]. Phosphatidylcholine Scramblase, no gene assigned. Closed in the default model.
- Phytanate [extracellular] <=> Phytanate [cytosol]. Fatty Acid Transport via Diffusion (EC 1.14.99.1), no gene assigned.
- Pi [endoplasmic reticulum] <=> Pi [cytosol]. Phosphate Transport, Endoplasmic Reticulum, encoded by SLC37A4. PMID 11879177.
- Pi [cytosol] <=> Pi [peroxisome]. Phosphate Transporter, Peroxisome (EC 2.4.1.198), no gene assigned.
- 2(S)-pristanal [peroxisome] <=> 2(S)-pristanal [cytosol]. Transport of Pristanal, Peroxisomal, no gene assigned.
- pristanic acid [peroxisome] => pristanic acid [cytosol]. Transport of Pristanic Acid, Peroxisomal (EC 1.13.11.27), no gene assigned. Closed in the default model.
- ATP [cytosol] + H2O [cytosol] + pristanic acid [cytosol] => ADP [cytosol] + H+ [cytosol] + Pi [cytosol] + pristanic acid [extracellular]. Transport (ATP-Dependent) into Extracellular Space, no gene assigned. PMID 9831619, 5555776, 23104810.
- retinyl-ester [cytosol] => retinyl-ester [extracellular]. Fatty Acid Retinol Efflux, no gene assigned. PMID 1503811.
- Fatty Acid 9-Cis-Retinol [cytosol] => Fatty Acid 9-Cis-Retinol [extracellular]. Fatty Acid Retinol Efflux (9-Cis), no gene assigned. PMID 1503811. Closed in the default model.
- Protein-Linked Serine Or Threonine Residue (O-Glycosylation Site) [Golgi apparatus] <=> Protein-Linked Serine Or Threonine Residue (O-Glycosylation Site) [lysosome]. Ser/Thr Transport (from Golgi to Lysosome), no gene assigned. PMID 10811962, 11161786.
- taurochenodeoxycholate [peroxisome] => taurochenodeoxycholate [cytosol]. Bile Acid Intracellular Transport, no gene assigned. Closed in the default model.
- 2 H2O [mitochondria] + thiamin-PP [cytosol] => 2 H2O [cytosol] + thiamin-PP [mitochondria]. Thiamine Diphosphate Transport in via Anion Antiport, Mitochondria, no gene assigned. PMID 12014993. Closed in the default model.